GLUTATHIONE METABOLISM in an organism or community that the file does not name
Subsystem of reduced_model_S30 (LewisLabUCSD/iCHO3K), a genome-scale metabolic model of an organism or community that the file does not name. It holds 16 reactions and 20 genes.

1. persulfide dioxygenase
   h2o + o2 + s-sulfanylglutathione → H+ + reduced glutathione + sulfurous acid  (mitochondrion)
   Genes: Ethe1

2. glutathione peroxidase and catalase, mitochondria
   2 reduced glutathione + 3 hydrogen peroxide → 4 h2o + o2 + oxidized glutathione  (mitochondrion)
   Genes: Gpx4

3. glutathione:NAD+ oxidoreductase Glutamate metabolism EC:1.8.1.7
   NAD+ + 2 reduced glutathione ⇌ H+ + NADH + oxidized glutathione  (mitochondrion)
   Genes: Gsr

4. glutathione peroxidase, mitochondria, EC 1.11.1.9
   2 reduced glutathione + hydrogen peroxide → 2 h2o + oxidized glutathione  (mitochondrion)
   Genes: Gpx4 or Prdx3 or Gpx1

5. glutathione peroxidase (e), EC 1.11.1.9
   hydrogen peroxide + 2 reduced glutathione → 2 h2o + oxidized glutathione  (extracellular space)
   Genes: Gpx3 or Gpx6 or Gpx7 or Gpx2 or Gpx1

6. gamma-glutamyltranspeptidase Glutathione metabolism EC:3.4.11.4
   h2o + reduced glutathione ⇌ cys gly c5h10n2o3s + l-glutamate(1-)  (extracellular space)
   Genes: (Ggt5 or Ggt1 or Ggt1 or Ggt7 or Ggt6) or ((Ggt5 or Ggt1 or Ggt1 or Ggt7 or Ggt6) and Ggt1)

7. alanyl aminopeptidase (cys-gly), EC 3.4.11.1, 3.4.11.2, 3.4.11.23
   h2o + cys gly c5h10n2o3s → glycine + l-cysteine  (cytosol)
   Genes: Anpep

8. Gamma-glutamylcysteine synthetase, EC 6.3.2.2
   atp c10h12n5o13p3 + l-glutamate(1-) + l-cysteine → H+ + phosphate + adp c10h12n5o10p2 + gamma-l-glutamyl-l-cysteine  (cytosol)
   Genes: Gclc and Gclm

9. glutathione synthetase, EC 6.3.2.3
   atp c10h12n5o13p3 + glycine + gamma-l-glutamyl-l-cysteine → H+ + reduced glutathione + phosphate + adp c10h12n5o10p2  (cytosol)
   Genes: Gss

10. glutathione peroxidase
   hydrogen peroxide + 2 reduced glutathione → 2 h2o + oxidized glutathione  (cytosol)
   Genes: Gpx2 or Gpx1 or Gpx4 or Gpx7

11. glutathione:NAD+ oxidoreductase Glutamate metabolism EC:1.8.1.7
   NAD+ + 2 reduced glutathione ⇌ H+ + NADH + oxidized glutathione  (cytosol)
   Genes: Gsr

12. glutathione peroxidase and catalase
   3 hydrogen peroxide + 2 reduced glutathione → 4 h2o + o2 + oxidized glutathione  (cytosol)
   Genes: Gpx2 or Gpx1 or Gpx4 or Gpx7 or Cat

13. g-glutamyltransferase (e)
   l-alanine [cytosol] + reduced glutathione [cytosol] → cys gly c5h10n2o3s [extracellular space] + 5 l glutamyl l alanine c8h13n2o5 [extracellular space]
   Genes: Ggt1

14. gamma-glutamylcyclotransferase
   5 l glutamyl l alanine c8h13n2o5 [extracellular space] → l-alanine [cytosol] + 5-oxoproline [cytosol]
   Genes: Ggct

15. 5-Oxoproline amidohydrolase (ATP-hydrolysing) (ir)
   atp c10h12n5o13p3 + 2 h2o + 5-oxoproline → H+ + l-glutamate(1-) + phosphate + adp c10h12n5o10p2  (cytosol)
   Genes: Oplah

16. gamma-glutamyltranspeptidase Glutathione metabolism EC:3.4.11.4
   h2o + reduced glutathione → l-glutamate(1-) + cys gly c5h10n2o3s  (cytosol)
   Genes: (Ggt5 or Ggt1 or Ggt1 or Ggt7 or Ggt6) or ((Ggt5 or Ggt1 or Ggt1 or Ggt7 or Ggt6) and Ggt1)